Thiamine metabolism in Escherichia coli 536
Subsystem of AGORA2 Escherichia coli 536, a genome-scale metabolic model of Escherichia coli 536, version 2.01. It holds 15 reactions and 24 genes.

1. 4-amino-5-hydroxymethyl-2-methylpyrimidine synthetase
   5-amino-1-(5-phospho-D-ribosyl)imidazole + Water => 4-Amino-5-hydroxymethyl-2-methylpyrimidine + glycolaldehyde + 0.5 O2 + hydrogenphosphate  (cytosol)
   Genes: ECP_RS21440
   MetaNetX MNXR80464

2. hydroxymethylpyrimidine kinase (ATP), EC 2.7.1.49
   4-Amino-5-hydroxymethyl-2-methylpyrimidine + ATP => 4-Amino-2-methyl-5-phosphomethylpyrimidine + ADP + proton  (cytosol)
   Genes: ECP_RS10895
   MetaNetX MNXR2985

3. phosphomethylpyrimidine kinase, EC 2.7.4.7
   4-Amino-2-methyl-5-phosphomethylpyrimidine + ATP => 2-Methyl-4-amino-5-hydroxymethylpyrimidine diphosphate + ADP  (cytosol)
   Genes: 362663.9.2159_18.peg
   MetaNetX MNXR69768

4. thiamine-phosphate diphosphorylase, EC 2.5.1.3
   2-Methyl-4-amino-5-hydroxymethylpyrimidine diphosphate + 4-Methyl-5-(2-phosphoethyl)-thiazole + proton => Diphosphate + Thiamin monophosphate  (cytosol)
   Genes: ECP_RS21435
   MetaNetX MNXR55960

5. Thiamin Phosphatase, EC 3.1.3.1, 3.1.3.100, 3.1.3.2
   Water + Thiamin monophosphate => hydrogenphosphate + Thiamin  (cytosol)
   Genes: WP_001298457.1
   KEGG R02135; MetaNetX MNXR104823

6. thiamine kinase, EC 2.7.1.89
   ATP + Thiamin => ADP + proton + Thiamin monophosphate  (cytosol)
   Genes: WP_001116595.1 or ECP_RS05580

7. thiamine-phosphate kinase, EC 2.7.4.16
   ATP + Thiamin monophosphate => ADP + Thiamine diphosphate  (cytosol)
   Genes: ECP_RS02380 or WP_000742109.1

8. Thiamine-phosphate diphosphorylase
   2-Methyl-4-amino-5-hydroxymethylpyrimidine diphosphate + 4-Methyl-5-[2-(phosphonooxy)ethyl]-1,3-thiazole-2-carboxylate + 2 proton <=> Carbon dioxide + Diphosphate + Thiamin monophosphate  (cytosol)
   Genes: 362663.9.4252_5.peg

9. thiaminase, EC 3.5.99.2
   Water + Thiamin => 4-Amino-5-hydroxymethyl-2-methylpyrimidine + 4-Methyl-5-(2-hydroxyethyl)-thiazole + proton  (cytosol)
   Genes: ECP_RS03460 or WP_001237072.1 or WP_000766886.1
   MetaNetX MNXR5106

10. hydroxyethylthiazole kinase, EC 2.7.1.50
   4-Methyl-5-(2-hydroxyethyl)-thiazole + ATP => 4-Methyl-5-(2-phosphoethyl)-thiazole + ADP + proton  (cytosol)
   Genes: WP_001195581.1 or ECP_RS10900
   MetaNetX MNXR2946

11. 4-amino-2-methyl-5-phosphomethylpyrimidine synthetase
   5-amino-1-(5-phospho-D-ribosyl)imidazole + Water + Nicotinamide adenine dinucleotide => 4-Amino-2-methyl-5-phosphomethylpyrimidine + 2 Formate + 3 proton + Nicotinamide adenine dinucleotide - reduced  (cytosol)
   MetaNetX MNXR68362

12. 4-amino-2-methyl-5-phosphomethylpyrimidine synthetase
   5-amino-1-(5-phospho-D-ribosyl)imidazole + S-Adenosyl-L-methionine => 4-Amino-2-methyl-5-phosphomethylpyrimidine + carbon monoxide + 5-Deoxyadenosine + Formate + 2 proton + L-methionine  (cytosol)
   Genes: 362663.9.4253_16.peg

13. tRNA uracil 4-sulfurtransferase
   Adenylyl-[ThiS protein] + S-sulfanylcysteine-[IscS protein] + Nicotinamide adenine dinucleotide phosphate - reduced <=> AMP + HS-[IscS protein] + Nicotinamide adenine dinucleotide phosphate + Thiocarboxy-[ThiS protein]  (cytosol)
   Genes: 362663.9.481_21.peg or 362663.9.482_21.peg

14. Thiazole synthase
   1-deoxy-D-xylulose 5-phosphate + Iminoglycine + Thiocarboxy-[ThiS protein] <=> 2-[(2R,5Z)-2-Carboxy-4-methylthiazol-5(2H)-ylidene]ethyl phosphate + 2 Water + proton + [ThiS protein]  (cytosol)
   Genes: 362663.9.4249.peg

15. thiazole phosphate synthesis
   ATP + L-cysteine + 1-deoxy-D-xylulose 5-phosphate + L-tyrosine => 4-Hydroxy-benzyl alcohol + 4-Methyl-5-(2-phosphoethyl)-thiazole + L-alanine + AMP + Carbon dioxide + Water + proton + Diphosphate  (cytosol)
   Genes: (WP_001166250.1 or ECP_RS21425) and unknown gene and ECP_RS21420 and ECP_RS21430 and WP_000144584.1 and unknown gene
   MetaNetX MNXR69971

Genes: ECP_RS21440, 362663.9.4253_16.peg, 362663.9.4249.peg, WP_001195581.1, ECP_RS10900, ECP_RS10895, 362663.9.2159_18.peg, 362663.9.481_21.peg, 362663.9.482_21.peg, WP_001298457.1, WP_001166250.1, ECP_RS21425, ECP_RS21420, ECP_RS21430, WP_000144584.1, WP_001116595.1, ECP_RS05580, ECP_RS03460, WP_001237072.1, WP_000766886.1, ECP_RS02380, WP_000742109.1, ECP_RS21435, 362663.9.4252_5.peg